Glutamate Metabolism in Mycobacterium tuberculosis H37Rv
Subsystem of Mtu_iNJ661 (opencobra/cobratoolbox), a genome-scale metabolic model of Mycobacterium tuberculosis H37Rv. It holds 17 reactions and 22 genes.

1. arginine decarboxylase, EC 4.1.1.19
   L_Arginine + H -> Agmatine + CO2  (cytosol)
   Genes: Rv2531c

2. agmatinase, EC 3.5.3.11
   Agmatine + H2O -> Putrescine + Urea  (cytosol)

3. glutamate racemase, EC 5.1.1.3
   D_Glutamate <-> L_Glutamate  (cytosol)
   Genes: murI [Rv1338]

4. aspartate transaminase, EC 2.6.1.1
   2_Oxoglutarate + L_Aspartate <-> L_Glutamate + Oxaloacetate  (cytosol)
   Genes: aspB [Rv3565] or aspC [Rv0337c]

5. Glutamine fructose 6 phosphate transaminase
   D Fructose 6 phosphate + L_Glutamine <-> D Glucosamine 6 phosphate + L_Glutamate  (cytosol)
   Genes: glmS [Rv3436c]

6. glutamine synthetase, EC 6.3.1.2
   ATP + L_Glutamate + Ammonium -> ADP + L_Glutamine + H + Phosphate  (cytosol)
   Genes: glnA3 [Rv1878] and glnA1 [Rv2220] and glnA2 [Rv2222c] and glnA4 [Rv2860c]

7. glutamate synthase NADPH, EC 1.4.1.13
   2_Oxoglutarate + L_Glutamine + H + Nicotinamide adenine dinucleotide phosphate reduced -> 2 L_Glutamate + Nicotinamide adenine dinucleotide phosphate  (cytosol)
   Genes: gltD [Rv3858c] and gltB [Rv3859c]

8. gamma glutamylcysteine synthetase, EC 6.3.2.2
   ATP + L_Cysteine + L_Glutamate -> ADP + gamma L Glutamyl L cysteine + H + Phosphate  (cytosol)
   Genes: gshA [Rv3704c]

9. Glutamate Decarboxylase, EC 4.1.1.15
   L_Glutamate + H -> 4_Aminobutanoate + CO2  (cytosol)
   Genes: gadB [Rv3432c]

10. 4 aminobutyrate transaminase, EC 2.6.1.19
   4_Aminobutanoate + 2_Oxoglutarate -> L_Glutamate + Succinic_semialdehyde  (cytosol)
   Genes: gabT [Rv2589] or lat [Rv3290c]

11. glutamate dehydrogenase NAD
   L_Glutamate + H2O + Nicotinamide adenine dinucleotide <-> 2_Oxoglutarate + H + Nicotinamide adenine dinucleotide reduced + Ammonium  (cytosol)
   Genes: gdh [Rv2476c]

12. 5 Oxoproline amidohydrolase ATP hydrolysing, EC 3.5.2.9
   5_Oxoproline + ATP + 2 H2O <-> ADP + L_Glutamate + H + Phosphate  (cytosol)
   Genes: oplA [Rv0266c]

13. succinate semialdehyde dehydrogenase NAD, EC 1.2.1.16, 1.2.1.24
   H2O + Nicotinamide adenine dinucleotide + Succinic_semialdehyde -> 2 H + Nicotinamide adenine dinucleotide reduced + Succinate  (cytosol)
   Genes: gabD1 [Rv0234c] and gabD2 [Rv1731]

14. succinate semialdehyde dehydrogenase NADP, EC 1.2.1.16, 1.2.1.79
   H2O + Nicotinamide adenine dinucleotide phosphate + Succinic_semialdehyde -> 2 H + Nicotinamide adenine dinucleotide phosphate reduced + Succinate  (cytosol)
   Genes: gabD1 [Rv0234c] or gabD2 [Rv1731] or (gabD1 [Rv0234c] and gabD2 [Rv1731])

15. NAD synthase glutamine hydrolysing, EC 6.3.5.1
   ATP + Deamino_NAD + L_Glutamine + H2O -> AMP + L_Glutamate + H + Nicotinamide adenine dinucleotide + Diphosphate  (cytosol)
   Genes: nadE [Rv2438c]

16. glutathione oxidoreductase, EC 1.8.1.7
   Oxidized_glutathione + H + Nicotinamide adenine dinucleotide phosphate reduced <-> 2 Reduced_glutathione + Nicotinamide adenine dinucleotide phosphate  (cytosol)
   Genes: mtr [Rv2855]

17. 1 pyrroline 5 carboxylate dehydrogenase, EC 1.2.1.88, 1.5.1.12
   1 Pyrroline 5 carboxylate + 2 H2O + Nicotinamide adenine dinucleotide -> L_Glutamate + H + Nicotinamide adenine dinucleotide reduced  (cytosol)
   Genes: rocA [Rv1187] or rocA [Rv1187] or rocA [Rv1187] or rocA [Rv1187]

Genes: gabT, lat, Rv2531c, aspB, aspC, glmS, glnA3, glnA1, glnA2, glnA4, gshA, gadB, gdh, murI, gltD, gltB, mtr, nadE, oplA, rocA, gabD1, gabD2